Miscellaneous in Escherichia coli DEC13E
Subsystem of AGORA2 Escherichia coli DEC13E, a genome-scale metabolic model of Escherichia coli DEC13E, version 2.01. It holds 16 reactions and 32 genes.

1. ADP:alpha-D-aldose-1-phosphate adenylyltransferase (AAPAT)
   ADP + beta-L-Aldose 1-phosphate <-> ADP-aldose + phosphate  (cytosol)
   Genes: WP_001090345.1

2. Amide hydrolase (AMDH)
   Amide + H2O <-> R total + Ammonium  (cytosol)
   Genes: WP_001295506.1 or BD77_RS02170

3. cyclic 2,3-diphosphoglycerate synthase (CSDPGS)
   2,3-bisphosphonato-D-glycerate(5-) + ATP + H+ <-> ADP + Cyclic 2,3-bisphospho-D-glycerate + phosphate  (cytosol)
   Genes: BD77_RS08265 or WP_001219242.1

4. D-Glyceraldehyde 3-phosphate phosphatase (GLYALDPP)
   L-arginine + Glyceraldehyde 3-phosphate <-> H+ + L-N2-(2-Carboxyethyl)arginine + phosphate  (cytosol)
   Genes: BD77_RS05910 or WP_000357259.1

5. Carboxylic Acid Dissociation (H2CO3D), EC 4.2.1.1
   CO2 + H2O <-> H+ + Bicarbonate  (cytosol)
   Genes: BD77_RS21805 or BD77_RS20825 or WP_000651599.1 or WP_000658652.1

6. Peptidylproline Cis-Trans-Isomerase (HMR_9492), EC 5.2.1.8
   Peptidylproline-(Omega=0) <-> Peptidylproline-(Omega=180)  (cytosol)
   Genes: WP_000861334.1 or WP_000969364.1

7. S-Adenosyl-L-Methionine:tRNA Guanine N7-Methyltransferase; (HMR_9520), EC 2.1.1.33
   tRNA-Containing-N7-Methylguanine + S-Adenosyl-L-homocysteine + H+ <-> tRNA-Guanine + S-Adenosyl-L-methionine  (cytosol)
   Genes: WP_021535603.1

8. S-Adenosyl-L-Methionine:2- (3-Carboxy-3-Aminopropyl)-L-Histidine Methyltransferase (HMR_9549), EC 2.1.1.98
   Peptide-2-[3-Carboxy-3-(Methylammonio)Propyl]-L-Histidine + S-Adenosyl-L-homocysteine + H+ <-> Peptide-2-(3-Carboxy-3-Aminopropyl)-L-Histidine + S-Adenosyl-L-methionine  (cytosol)
   Genes: WP_000068701.1

9. Aminoacyl-tRNA Aminoacylhydrolase (HMR_9522), EC 3.1.1.29
   N-Substituted-Aminoacyl-tRNA + H2O -> N-Substituted-Amino-Acid + tRNA  (cytosol)
   Genes: BD77_RS02900

10. alcohol:NAD+ oxidoreductase (OHNADOR)
   2-Hydroxymethylnaphthalene + NAD+ <-> 2-Naphthaldehyde + H+ + NADH  (cytosol)
   Genes: WP_024182833.1 or BD77_RS15895 or BD77_RS20885 or WP_001345756.1 or BD77_RS04055 or BD77_RS14760 or BD77_RS02615 or BD77_RS00595 or WP_000737353.1

11. alcohol:NAD+ oxidoreductase (OHOR)
   1-Hydroxymethylnaphthalene + NAD+ <-> 1-Naphthaldehyde + H+ + NADH  (cytosol)
   Genes: BD77_RS02615 or WP_000737353.1 or BD77_RS00595 or BD77_RS15895 or WP_024182833.1 or BD77_RS14760 or WP_001345756.1 or BD77_RS04055 or BD77_RS20885

12. NAD+:peptide-diphthamide N-(ADP-D-ribosyl)transferase (PDT)
   NAD+ + Peptide diphthamide <-> H+ + Nicotinamide + Peptide N-(ADP-D-ribosyl)diphthamide  (cytosol)
   Genes: WP_000477808.1 or BD77_RS00135

13. primary_alcohol:NAD+ oxidoreductase (POHNADOR)
   Primary alcohol + NAD+ <-> Aldehyde + H+ + NADH  (cytosol)
   Genes: BD77_RS02615 or BD77_RS00595 or WP_000737353.1 or WP_024182833.1 or BD77_RS15895 or BD77_RS20885 or WP_001345756.1 or BD77_RS04055 or BD77_RS14760

14. [Acetyl-CoA carboxylase] phosphate phosphohydrolase (PPH)
   [Acetyl-CoA carboxylase] phosphate + H2O <-> [Acetyl-CoA carboxylase] + H+ + phosphate  (cytosol)
   Genes: WP_000057871.1 or WP_000482901.1

15. Peroxidase (Multiple Substrates) (PRDX), EC 1.11.1.21, 1.11.1.6, 1.11.1.7
   Hydrogen peroxide + methanol -> formaldehyde + 2 H2O  (cytosol)
   Genes: (BD77_RS13605 or BD77_RS02245) or (WP_001199457.1 or BD77_RS02245)

16. Secondary_alcohol:NAD+ oxidoreductase (SOHOR)
   Secondary alcohol + NAD+ <-> H+ + Ketone + NADH  (cytosol)
   Genes: BD77_RS02615 or WP_000737353.1 or BD77_RS00595 or BD77_RS15895 or WP_024182833.1 or BD77_RS14760 or WP_001345756.1 or BD77_RS20885 or BD77_RS04055

Genes: WP_001090345.1, WP_001295506.1, BD77_RS02170, BD77_RS08265, WP_001219242.1, BD77_RS05910, WP_000357259.1, BD77_RS21805, BD77_RS20825, WP_000651599.1, WP_000658652.1, WP_000861334.1, WP_000969364.1, WP_021535603.1, BD77_RS02900, WP_000068701.1, WP_024182833.1, BD77_RS15895, BD77_RS20885, WP_001345756.1, BD77_RS04055, BD77_RS14760, BD77_RS02615, BD77_RS00595, WP_000737353.1, WP_000477808.1, BD77_RS00135, WP_000057871.1, WP_000482901.1, BD77_RS13605, BD77_RS02245, WP_001199457.1